A KEGG organism pathway
Organism: Halorhabdus sp. CBA1104 (Prokaryotes > Archaea > Methanobacteriota > Halorhabdus)
Genes are placed on KEGG's reference pathway by orthology. The organism may not use every step.

## Genes
pabB (Hrd1104_07825): aminodeoxychorismate synthase, component I [K01657; EC 4.1.3.27]
trpE (Hrd1104_13060): anthranilate synthase component I [K01657; EC 4.1.3.27]
Hrd1104_07820: aminodeoxychorismate/anthranilate synthase component II [K01658; EC 4.1.3.27]
Hrd1104_13065: aminodeoxychorismate/anthranilate synthase component II [K01658; EC 4.1.3.27]
Hrd1104_00485: twin-arginine translocation signal domain-containing protein [K02035]
Hrd1104_00725: ABC transporter substrate-binding protein [K02035]
Hrd1104_02195: hypothetical protein [K02035]
Hrd1104_10185: ABC transporter substrate-binding protein [K02035]
Hrd1104_00480: ABC transporter permease [K02033]
Hrd1104_00710: ABC transporter permease [K02033]
Hrd1104_02200: ABC transporter permease [K02033]
Hrd1104_10190: ABC transporter permease [K02033]
Hrd1104_00475: ABC transporter permease [K02034]
Hrd1104_02205: ABC transporter permease [K02034]
Hrd1104_10195: ABC transporter permease [K02034]
Hrd1104_00720: ABC transporter ATP-binding protein [K02031]
Hrd1104_02210: ABC transporter ATP-binding protein [K02031]
Hrd1104_10200: ABC transporter ATP-binding protein [K02031]
Hrd1104_00465: ABC transporter ATP-binding protein [K02032]
secY (Hrd1104_01100): preprotein translocase subunit SecY [K03076]
ftsY (Hrd1104_08930): signal recognition particle-docking protein FtsY [K03110]
Hrd1104_12645: signal recognition particle protein [K03106; EC 3.6.5.4]

Name of this pathway: Quorum sensing - Halorhabdus sp. CBA1104
KEGG pathway hala02024
Class: Cellular Processes > Cellular community - prokaryotes

Quorum sensing (QS) is a regulatory system that allows bacteria to share information about cell density and adjust gene expression accordingly. All QS bacteria produce and release chemical signal molecules called autoinducers (AIs) that increase in concentration as a function of cell density. The most commonly studied AIs belong to one of the following three categories: acylated homoserine lactones, also referred to as AI-1, used by Gram-negative bacteria; peptide signals, used by Gram-positive bacteria; and AI-2, used by both Gram-negative and Gram-positive bacteria. QS can be divided into at least 4 steps: production of AIs by the bacterial cell; release of AIs, either actively or passively, into the surrounding environment; recognition of AIs by specific receptors; and leading to changes in gene regulation once they exceed a threshold concentration. The processes controlled by QS include virulence, competence, conjugation, antibiotic production, motility, sporulation, and biofilm formation.
